Fatty acid metabolism - Roseateles depolymerans
KEGG pathway rdp01212
Organism: Roseateles depolymerans (Prokaryotes > Bacteria > Betaproteobacteria > Roseateles)
Derived from the reference map by orthology, which does not show that the pathway is active here.
Class: Pathway map

Fatty acid biosynthesis, elongation (module M00083, complete in this genome):
1. Acetyl-[acyl-carrier protein] + Malonyl-[acyl-carrier protein] => Acetoacetyl-[acp]. Acetyl-[acyl-carrier protein] + Malonyl-[acyl-carrier protein] <=> Acetoacetyl-[acp] + CO2 + Acyl-carrier protein (R04355, EC 2.3.1.179, 2.3.1.41). Catalysed by 3-oxoacyl-[acyl-carrier-protein] synthase I: RD2015_2652, RD2015_863; 3-oxoacyl-[acyl-carrier-protein] synthase II: RD2015_4021.
2. Acetoacetyl-[acp] => (3R)-3-Hydroxybutanoyl-[acyl-carrier protein]. (3R)-3-Hydroxybutanoyl-[acyl-carrier protein] + NADP+ <=> Acetoacetyl-[acp] + NADPH + H+ (R04533, EC 1.1.1.100). Catalysed by 3-oxoacyl-[acyl-carrier protein] reductase: RD2015_2690, RD2015_3602, RD2015_4023.
3. (3R)-3-Hydroxybutanoyl-[acyl-carrier protein] => But-2-enoyl-[acyl-carrier protein]. (3R)-3-Hydroxybutanoyl-[acyl-carrier protein] <=> But-2-enoyl-[acyl-carrier protein] + H2O (R04428, EC 4.2.1.59). Catalysed by 3-hydroxyacyl-[acyl-carrier-protein] dehydratase: RD2015_1517.
4. But-2-enoyl-[acyl-carrier protein] => Butyryl-[acp]. Butyryl-[acp] + NAD+ <=> But-2-enoyl-[acyl-carrier protein] + NADH + H+ (R04429, EC 1.3.1.9). Catalysed by enoyl-[acyl-carrier protein] reductase I: RD2015_2913. Alternatively: Butyryl-[acp] + NADP+ <=> But-2-enoyl-[acyl-carrier protein] + NADPH + H+ (R04430, EC 1.3.1.10). Catalysed by enoyl-[acyl-carrier protein] reductase I: RD2015_2913.
5. Butyryl-[acp] + Malonyl-[acyl-carrier protein] => 3-Oxohexanoyl-[acp]. Butyryl-[acp] + Malonyl-[acyl-carrier protein] <=> 3-Oxohexanoyl-[acp] + CO2 + Acyl-carrier protein (R04952, EC 2.3.1.179, 2.3.1.41). Catalysed by 3-oxoacyl-[acyl-carrier-protein] synthase I: RD2015_2652, RD2015_863; 3-oxoacyl-[acyl-carrier-protein] synthase II: RD2015_4021.
6. 3-Oxohexanoyl-[acp] => (3R)-3-Hydroxyhexanoyl-[acyl-carrier protein]. (3R)-3-Hydroxyhexanoyl-[acyl-carrier protein] + NADP+ <=> 3-Oxohexanoyl-[acp] + NADPH + H+ (R04953, EC 1.1.1.100). Catalysed by 3-oxoacyl-[acyl-carrier protein] reductase: RD2015_2690, RD2015_3602, RD2015_4023.
7. (3R)-3-Hydroxyhexanoyl-[acyl-carrier protein] => trans-Hex-2-enoyl-[acp]. (3R)-3-Hydroxyhexanoyl-[acyl-carrier protein] <=> trans-Hex-2-enoyl-[acp] + H2O (R04954, EC 4.2.1.59). Catalysed by 3-hydroxyacyl-[acyl-carrier-protein] dehydratase: RD2015_1517.
8. trans-Hex-2-enoyl-[acp] => Hexanoyl-[acp]. Hexanoyl-[acp] + NAD+ <=> trans-Hex-2-enoyl-[acp] + NADH + H+ (R04955, EC 1.3.1.9). Catalysed by enoyl-[acyl-carrier protein] reductase I: RD2015_2913. Alternatively: Hexanoyl-[acp] + NADP+ <=> trans-Hex-2-enoyl-[acp] + NADPH + H+ (R04956, EC 1.3.1.10). Catalysed by enoyl-[acyl-carrier protein] reductase I: RD2015_2913.
9. Hexanoyl-[acp] + Malonyl-[acyl-carrier protein] => 3-Oxooctanoyl-[acp]. Hexanoyl-[acp] + Malonyl-[acyl-carrier protein] <=> 3-Oxooctanoyl-[acp] + CO2 + Acyl-carrier protein (R04957, EC 2.3.1.179, 2.3.1.41). Catalysed by 3-oxoacyl-[acyl-carrier-protein] synthase I: RD2015_2652, RD2015_863; 3-oxoacyl-[acyl-carrier-protein] synthase II: RD2015_4021.
10. 3-Oxooctanoyl-[acp] => (3R)-3-Hydroxyoctanoyl-[acyl-carrier protein]. (3R)-3-Hydroxyoctanoyl-[acyl-carrier protein] + NADP+ <=> 3-Oxooctanoyl-[acp] + NADPH + H+ (R04536, EC 1.1.1.100). Catalysed by 3-oxoacyl-[acyl-carrier protein] reductase: RD2015_2690, RD2015_3602, RD2015_4023.
11. (3R)-3-Hydroxyoctanoyl-[acyl-carrier protein] => trans-Oct-2-enoyl-[acp]. (3R)-3-Hydroxyoctanoyl-[acyl-carrier protein] <=> trans-Oct-2-enoyl-[acp] + H2O (R04537, EC 4.2.1.59). Catalysed by 3-hydroxyacyl-[acyl-carrier-protein] dehydratase: RD2015_1517.
12. trans-Oct-2-enoyl-[acp] => Octanoyl-[acp]. Octanoyl-[acp] + NAD+ <=> trans-Oct-2-enoyl-[acp] + NADH + H+ (R04958, EC 1.3.1.9). Catalysed by enoyl-[acyl-carrier protein] reductase I: RD2015_2913. Alternatively: Octanoyl-[acp] + NADP+ <=> trans-Oct-2-enoyl-[acp] + NADPH + H+ (R04959, EC 1.3.1.10). Catalysed by enoyl-[acyl-carrier protein] reductase I: RD2015_2913.
13. Octanoyl-[acp] + Malonyl-[acyl-carrier protein] => 3-Oxodecanoyl-[acp]. Octanoyl-[acp] + Malonyl-[acyl-carrier protein] <=> 3-Oxodecanoyl-[acp] + CO2 + Acyl-carrier protein (R04960, EC 2.3.1.179, 2.3.1.41). Catalysed by 3-oxoacyl-[acyl-carrier-protein] synthase I: RD2015_2652, RD2015_863; 3-oxoacyl-[acyl-carrier-protein] synthase II: RD2015_4021.
14. 3-Oxodecanoyl-[acp] => (3R)-3-Hydroxydecanoyl-[acyl-carrier protein]. (3R)-3-Hydroxydecanoyl-[acyl-carrier protein] + NADP+ <=> 3-Oxodecanoyl-[acp] + NADPH (R04534, EC 1.1.1.100). Catalysed by 3-oxoacyl-[acyl-carrier protein] reductase: RD2015_2690, RD2015_3602, RD2015_4023.
15. (3R)-3-Hydroxydecanoyl-[acyl-carrier protein] => trans-Dec-2-enoyl-[acp]. (3R)-3-Hydroxydecanoyl-[acyl-carrier protein] <=> trans-Dec-2-enoyl-[acp] + H2O (R04535, EC 4.2.1.59). Catalysed by 3-hydroxyacyl-[acyl-carrier-protein] dehydratase: RD2015_1517.
16. trans-Dec-2-enoyl-[acp] => Decanoyl-[acp]. Decanoyl-[acp] + NAD+ <=> trans-Dec-2-enoyl-[acp] + NADH + H+ (R04961, EC 1.3.1.9). Catalysed by enoyl-[acyl-carrier protein] reductase I: RD2015_2913. Alternatively: Decanoyl-[acp] + NADP+ <=> trans-Dec-2-enoyl-[acp] + NADPH + H+ (R04962, EC 1.3.1.10). Catalysed by enoyl-[acyl-carrier protein] reductase I: RD2015_2913.
17. Decanoyl-[acp] + Malonyl-[acyl-carrier protein] => 3-Oxododecanoyl-[acp]. Decanoyl-[acp] + Malonyl-[acyl-carrier protein] <=> 3-Oxododecanoyl-[acp] + CO2 + Acyl-carrier protein (R04963, EC 2.3.1.179, 2.3.1.41). Catalysed by 3-oxoacyl-[acyl-carrier-protein] synthase I: RD2015_2652, RD2015_863; 3-oxoacyl-[acyl-carrier-protein] synthase II: RD2015_4021.
18. 3-Oxododecanoyl-[acp] => (3R)-3-Hydroxydodecanoyl-[acyl-carrier protein]. (3R)-3-Hydroxydodecanoyl-[acyl-carrier protein] + NADP+ <=> 3-Oxododecanoyl-[acp] + NADPH + H+ (R04964, EC 1.1.1.100). Catalysed by 3-oxoacyl-[acyl-carrier protein] reductase: RD2015_2690, RD2015_3602, RD2015_4023.
19. (3R)-3-Hydroxydodecanoyl-[acyl-carrier protein] => trans-Dodec-2-enoyl-[acp]. (3R)-3-Hydroxydodecanoyl-[acyl-carrier protein] <=> trans-Dodec-2-enoyl-[acp] + H2O (R04965, EC 4.2.1.59). Catalysed by 3-hydroxyacyl-[acyl-carrier-protein] dehydratase: RD2015_1517.
20. trans-Dodec-2-enoyl-[acp] => Dodecanoyl-[acyl-carrier protein]. Dodecanoyl-[acyl-carrier protein] + NAD+ <=> trans-Dodec-2-enoyl-[acp] + NADH + H+ (R04724, EC 1.3.1.9). Catalysed by enoyl-[acyl-carrier protein] reductase I: RD2015_2913. Alternatively: Dodecanoyl-[acyl-carrier protein] + NADP+ <=> trans-Dodec-2-enoyl-[acp] + NADPH + H+ (R04725, EC 1.3.1.10). Catalysed by enoyl-[acyl-carrier protein] reductase I: RD2015_2913.
21. Dodecanoyl-[acyl-carrier protein] + Malonyl-[acyl-carrier protein] => 3-Oxotetradecanoyl-[acp]. Dodecanoyl-[acyl-carrier protein] + Malonyl-[acyl-carrier protein] <=> 3-Oxotetradecanoyl-[acp] + CO2 + Acyl-carrier protein (R04726, EC 2.3.1.179, 2.3.1.41). Catalysed by 3-oxoacyl-[acyl-carrier-protein] synthase I: RD2015_2652, RD2015_863; 3-oxoacyl-[acyl-carrier-protein] synthase II: RD2015_4021.
22. 3-Oxotetradecanoyl-[acp] => (3R)-3-Hydroxytetradecanoyl-[acyl-carrier protein]. (3R)-3-Hydroxytetradecanoyl-[acyl-carrier protein] + NADP+ <=> 3-Oxotetradecanoyl-[acp] + NADPH + H+ (R04566, EC 1.1.1.100). Catalysed by 3-oxoacyl-[acyl-carrier protein] reductase: RD2015_2690, RD2015_3602, RD2015_4023.
23. (3R)-3-Hydroxytetradecanoyl-[acyl-carrier protein] => trans-Tetradec-2-enoyl-[acp]. (3R)-3-Hydroxytetradecanoyl-[acyl-carrier protein] <=> trans-Tetradec-2-enoyl-[acp] + H2O (R04568, EC 4.2.1.59). Catalysed by 3-hydroxyacyl-[acyl-carrier-protein] dehydratase: RD2015_1517.
24. trans-Tetradec-2-enoyl-[acp] => Tetradecanoyl-[acp]. Tetradecanoyl-[acp] + NAD+ <=> trans-Tetradec-2-enoyl-[acp] + NADH + H+ (R04966, EC 1.3.1.9). Catalysed by enoyl-[acyl-carrier protein] reductase I: RD2015_2913. Alternatively: Tetradecanoyl-[acp] + NADP+ <=> trans-Tetradec-2-enoyl-[acp] + NADPH + H+ (R04967, EC 1.3.1.10). Catalysed by enoyl-[acyl-carrier protein] reductase I: RD2015_2913.
25. Tetradecanoyl-[acp] + Malonyl-[acyl-carrier protein] => 3-Oxohexadecanoyl-[acp]. Tetradecanoyl-[acp] + Malonyl-[acyl-carrier protein] <=> 3-Oxohexadecanoyl-[acp] + CO2 + Acyl-carrier protein (R04968, EC 2.3.1.179, 2.3.1.41). Catalysed by 3-oxoacyl-[acyl-carrier-protein] synthase I: RD2015_2652, RD2015_863; 3-oxoacyl-[acyl-carrier-protein] synthase II: RD2015_4021.
26. 3-Oxohexadecanoyl-[acp] => (3R)-3-Hydroxypalmitoyl-[acyl-carrier protein]. (3R)-3-Hydroxypalmitoyl-[acyl-carrier protein] + NADP+ <=> 3-Oxohexadecanoyl-[acp] + NADPH + H+ (R04543, EC 1.1.1.100). Catalysed by 3-oxoacyl-[acyl-carrier protein] reductase: RD2015_2690, RD2015_3602, RD2015_4023.
27. (3R)-3-Hydroxypalmitoyl-[acyl-carrier protein] => trans-Hexadec-2-enoyl-[acp]. (3R)-3-Hydroxypalmitoyl-[acyl-carrier protein] <=> trans-Hexadec-2-enoyl-[acp] + H2O (R04544, EC 4.2.1.59). Catalysed by 3-hydroxyacyl-[acyl-carrier-protein] dehydratase: RD2015_1517.
28. trans-Hexadec-2-enoyl-[acp] => Hexadecanoyl-[acp]. Hexadecanoyl-[acp] + NAD+ <=> trans-Hexadec-2-enoyl-[acp] + NADH + H+ (R04969, EC 1.3.1.9). Catalysed by enoyl-[acyl-carrier protein] reductase I: RD2015_2913. Alternatively: Hexadecanoyl-[acp] + NADP+ <=> trans-Hexadec-2-enoyl-[acp] + NADPH + H+ (R04970, EC 1.3.1.10). Catalysed by enoyl-[acyl-carrier protein] reductase I: RD2015_2913.

beta-Oxidation (module M00087, complete in this genome):
1. Palmitoyl-CoA => trans-Hexadec-2-enoyl-CoA. Palmitoyl-CoA + FAD <=> trans-Hexadec-2-enoyl-CoA + FADH2 (R01279, EC 1.3.8.7). Catalysed by acyl-CoA dehydrogenase: RD2015_4838.
2. trans-Hexadec-2-enoyl-CoA <=> (S)-3-Hydroxyhexadecanoyl-CoA. (S)-3-Hydroxyhexadecanoyl-CoA <=> trans-Hexadec-2-enoyl-CoA + H2O (R04738, EC 4.2.1.17). Catalysed by enoyl-CoA hydratase: RD2015_4068.
3. (S)-3-Hydroxyhexadecanoyl-CoA <=> 3-Oxopalmitoyl-CoA. (S)-3-Hydroxyhexadecanoyl-CoA + NAD+ <=> 3-Oxopalmitoyl-CoA + NADH + H+ (R04737, EC 1.1.1.35). Catalysed by 3-hydroxyacyl-CoA dehydrogenase: RD2015_1192, RD2015_1392.
4. 3-Oxopalmitoyl-CoA <=> Tetradecanoyl-CoA + Acetyl-CoA. Tetradecanoyl-CoA + Acetyl-CoA <=> CoA + 3-Oxopalmitoyl-CoA (R03991, EC 2.3.1.16). Catalysed by acetyl-CoA acyltransferase: RD2015_1393, RD2015_1193.
5. Tetradecanoyl-CoA => trans-Tetradec-2-enoyl-CoA. Tetradecanoyl-CoA + FAD <=> trans-Tetradec-2-enoyl-CoA + FADH2 (R03990, EC 1.3.8.7). Catalysed by acyl-CoA dehydrogenase: RD2015_4838.
6. trans-Tetradec-2-enoyl-CoA <=> (S)-3-Hydroxytetradecanoyl-CoA. (S)-3-Hydroxytetradecanoyl-CoA <=> trans-Tetradec-2-enoyl-CoA + H2O (R04740, EC 4.2.1.17). Catalysed by enoyl-CoA hydratase: RD2015_4068.
7. (S)-3-Hydroxytetradecanoyl-CoA <=> 3-Oxotetradecanoyl-CoA. (S)-3-Hydroxytetradecanoyl-CoA + NAD+ <=> 3-Oxotetradecanoyl-CoA + NADH (R04739, EC 1.1.1.35). Catalysed by 3-hydroxyacyl-CoA dehydrogenase: RD2015_1192, RD2015_1392.
8. 3-Oxotetradecanoyl-CoA <=> Lauroyl-CoA + Acetyl-CoA. Lauroyl-CoA + Acetyl-CoA <=> CoA + 3-Oxotetradecanoyl-CoA (R03858, EC 2.3.1.16). Catalysed by acetyl-CoA acyltransferase: RD2015_1393, RD2015_1193.
9. Lauroyl-CoA => 2-trans-Dodecenoyl-CoA. Lauroyl-CoA + FAD <=> 2-trans-Dodecenoyl-CoA + FADH2 (R03857, EC 1.3.8.7). Catalysed by acyl-CoA dehydrogenase: RD2015_4838.
10. 2-trans-Dodecenoyl-CoA <=> (S)-3-Hydroxydodecanoyl-CoA. (S)-3-Hydroxydodecanoyl-CoA <=> 2-trans-Dodecenoyl-CoA + H2O (R04170, EC 4.2.1.17). Catalysed by enoyl-CoA hydratase: RD2015_4068.
11. (S)-3-Hydroxydodecanoyl-CoA <=> 3-Oxododecanoyl-CoA. (S)-3-Hydroxydodecanoyl-CoA + NAD+ <=> 3-Oxododecanoyl-CoA + NADH + H+ (R04741, EC 1.1.1.35). Catalysed by 3-hydroxyacyl-CoA dehydrogenase: RD2015_1192, RD2015_1392.
12. 3-Oxododecanoyl-CoA <=> Decanoyl-CoA + Acetyl-CoA. Decanoyl-CoA + Acetyl-CoA <=> CoA + 3-Oxododecanoyl-CoA (R04742, EC 2.3.1.16). Catalysed by acetyl-CoA acyltransferase: RD2015_1393, RD2015_1193.
13. Decanoyl-CoA => trans-Dec-2-enoyl-CoA. Decanoyl-CoA + FAD <=> trans-Dec-2-enoyl-CoA + FADH2 (R04754, EC 1.3.8.7). Catalysed by acyl-CoA dehydrogenase: RD2015_4838.
14. trans-Dec-2-enoyl-CoA <=> (S)-Hydroxydecanoyl-CoA. (S)-Hydroxydecanoyl-CoA <=> trans-Dec-2-enoyl-CoA + H2O (R04744, EC 4.2.1.17). Catalysed by enoyl-CoA hydratase: RD2015_4068.
15. (S)-Hydroxydecanoyl-CoA <=> 3-Oxodecanoyl-CoA. (S)-Hydroxydecanoyl-CoA + NAD+ <=> 3-Oxodecanoyl-CoA + NADH + H+ (R04743, EC 1.1.1.35). Catalysed by 3-hydroxyacyl-CoA dehydrogenase: RD2015_1192, RD2015_1392.
16. 3-Oxodecanoyl-CoA <=> Octanoyl-CoA + Acetyl-CoA. Octanoyl-CoA + Acetyl-CoA <=> CoA + 3-Oxodecanoyl-CoA (R03778, EC 2.3.1.16). Catalysed by acetyl-CoA acyltransferase: RD2015_1393, RD2015_1193.
17. Octanoyl-CoA => trans-Oct-2-enoyl-CoA. Octanoyl-CoA + FAD <=> trans-Oct-2-enoyl-CoA + FADH2 (R03777, EC 1.3.8.7). Catalysed by acyl-CoA dehydrogenase: RD2015_4838.
18. trans-Oct-2-enoyl-CoA <=> (S)-3-Hydroxyoctanoyl-CoA. (S)-3-Hydroxyoctanoyl-CoA <=> trans-Oct-2-enoyl-CoA + H2O (R04746, EC 4.2.1.17). Catalysed by enoyl-CoA hydratase: RD2015_4068.
19. (S)-3-Hydroxyoctanoyl-CoA <=> 3-Oxooctanoyl-CoA. (S)-3-Hydroxyoctanoyl-CoA + NAD+ <=> 3-Oxooctanoyl-CoA + NADH + H+ (R04745, EC 1.1.1.35). Catalysed by 3-hydroxyacyl-CoA dehydrogenase: RD2015_1192, RD2015_1392.
20. 3-Oxooctanoyl-CoA <=> Hexanoyl-CoA + Acetyl-CoA. Hexanoyl-CoA + Acetyl-CoA <=> CoA + 3-Oxooctanoyl-CoA (R04747, EC 2.3.1.16). Catalysed by acetyl-CoA acyltransferase: RD2015_1393, RD2015_1193.
21. Hexanoyl-CoA => trans-Hex-2-enoyl-CoA. Hexanoyl-CoA + FAD <=> trans-Hex-2-enoyl-CoA + FADH2 (R04751, EC 1.3.8.1, 1.3.8.7). Catalysed by butyryl-CoA dehydrogenase: RD2015_831; acyl-CoA dehydrogenase: RD2015_4838.
22. trans-Hex-2-enoyl-CoA <=> (S)-Hydroxyhexanoyl-CoA. (S)-Hydroxyhexanoyl-CoA <=> trans-Hex-2-enoyl-CoA + H2O (R04749, EC 4.2.1.17). Catalysed by enoyl-CoA hydratase: RD2015_4068.
23. (S)-Hydroxyhexanoyl-CoA <=> 3-Oxohexanoyl-CoA. (S)-Hydroxyhexanoyl-CoA + NAD+ <=> 3-Oxohexanoyl-CoA + NADH + H+ (R04748, EC 1.1.1.35). Catalysed by 3-hydroxyacyl-CoA dehydrogenase: RD2015_1192, RD2015_1392.
24. 3-Oxohexanoyl-CoA <=> Butanoyl-CoA + Acetyl-CoA. Acetyl-CoA + Butanoyl-CoA <=> CoA + 3-Oxohexanoyl-CoA (R01177, EC 2.3.1.16, 2.3.1.9). Catalysed by acetyl-CoA C-acetyltransferase: RD2015_1346, RD2015_1393, RD2015_829; acetyl-CoA acyltransferase: RD2015_1393, RD2015_1193.
25. Butanoyl-CoA <=> Crotonoyl-CoA. Butanoyl-CoA + FAD <=> FADH2 + Crotonoyl-CoA (R01175, EC 1.3.8.1, 1.3.8.7). Catalysed by butyryl-CoA dehydrogenase: RD2015_831; acyl-CoA dehydrogenase: RD2015_4838.
26. Crotonoyl-CoA <=> (S)-3-Hydroxybutanoyl-CoA. (S)-3-Hydroxybutanoyl-CoA <=> Crotonoyl-CoA + H2O (R03026, EC 4.2.1.17). Catalysed by enoyl-CoA hydratase: RD2015_4068.
27. (S)-3-Hydroxybutanoyl-CoA <=> Acetoacetyl-CoA. (S)-3-Hydroxybutanoyl-CoA + NAD+ <=> Acetoacetyl-CoA + NADH + H+ (R01975, EC 1.1.1.35). Catalysed by 3-hydroxyacyl-CoA dehydrogenase: RD2015_1192, RD2015_1392.
28. Acetoacetyl-CoA <=> Acetyl-CoA. 2 Acetyl-CoA <=> CoA + Acetoacetyl-CoA (R00238, EC 2.3.1.16, 2.3.1.9). Catalysed by acetyl-CoA C-acetyltransferase: RD2015_1346, RD2015_1393, RD2015_829; acetyl-CoA acyltransferase: RD2015_1393, RD2015_1193.

Fatty acid biosynthesis, initiation (module M00082, complete in this genome):
1. Acetyl-CoA => Malonyl-CoA. ATP + Acetyl-CoA + HCO3- <=> ADP + Orthophosphate + Malonyl-CoA (R00742, EC 6.4.1.2). Catalysed by acetyl-CoA carboxylase, biotin carboxylase subunit: RD2015_4153; acetyl-CoA carboxylase carboxyl transferase subunit alpha: RD2015_3246; acetyl-CoA carboxylase carboxyl transferase subunit beta: RD2015_2300; acetyl-CoA carboxylase biotin carboxyl carrier protein: RD2015_4152; acetyl-CoA/propionyl-CoA/long-chain acyl-CoA carboxylase, biotin carboxylase, biotin carboxyl carrier protein: RD2015_2173.
2. Malonyl-CoA => Malonyl-[acyl-carrier protein]. Malonyl-CoA + Acyl-carrier protein <=> CoA + Malonyl-[acyl-carrier protein] (R01626, EC 2.3.1.39). Catalysed by [acyl-carrier-protein] S-malonyltransferase: RD2015_3339, RD2015_4024.
3. From the substrate of step 1: Acetyl-CoA => Acetyl-[acyl-carrier protein]. Reaction R01624. No gene is listed for this step.
4. Acetyl-[acyl-carrier protein] + Malonyl-[acyl-carrier protein] => Acetoacetyl-[acp]. Reaction R04355 (RD2015_2652, RD2015_863, RD2015_4021), as in step 1 of module M00083.
  Alternative to steps 3-4: Acetyl-CoA + Malonyl-[acyl-carrier protein] => Acetoacetyl-[acp]. Acetyl-CoA + Malonyl-[acyl-carrier protein] <=> Acetoacetyl-[acp] + CoA + CO2 (R10707, EC 2.3.1.180). Catalysed by 3-oxoacyl-[acyl-carrier-protein] synthase III: RD2015_4025.

Further reactions:
  Hexadecanoic acid => Palmitoyl-CoA. ATP + Hexadecanoic acid + CoA <=> AMP + Palmitoyl-CoA + Diphosphate (R01280, EC 6.2.1.3). Catalysed by long-chain-fatty-acid---CoA ligase: RD2015_4432, RD2015_4649, RD2015_4804.
  Hexadecanoyl-[acp] => 3-Oxostearoyl-[acp]. Hexadecanoyl-[acp] + Malonyl-[acyl-carrier protein] <=> 3-Oxostearoyl-[acp] + Acyl-carrier protein + CO2 (R07762, EC 2.3.1.179, 2.3.1.41). Catalysed by 3-oxoacyl-[acyl-carrier-protein] synthase I: RD2015_2652, RD2015_863; 3-oxoacyl-[acyl-carrier-protein] synthase II: RD2015_4021.
  3-Oxostearoyl-[acp] => (3R)-3-Hydroxyoctadecanoyl-[acyl-carrier protein]. 3-Oxostearoyl-[acp] + NADPH + H+ <=> (3R)-3-Hydroxyoctadecanoyl-[acyl-carrier protein] + NADP+ (R07763, EC 1.1.1.100). Catalysed by 3-oxoacyl-[acyl-carrier protein] reductase: RD2015_2690, RD2015_3602, RD2015_4023.
  (3R)-3-Hydroxyoctadecanoyl-[acyl-carrier protein] => (2E)-Octadecenoyl-[acp]. (3R)-3-Hydroxyoctadecanoyl-[acyl-carrier protein] <=> (2E)-Octadecenoyl-[acp] + H2O (R07764, EC 2.3.1.-, 4.2.1.-). Catalysed by 3-hydroxyacyl-[acyl-carrier-protein] dehydratase: RD2015_1517.
  (2E)-Octadecenoyl-[acp] => Octadecanoyl-[acyl-carrier protein]. (2E)-Octadecenoyl-[acp] + NADH + H+ <=> Octadecanoyl-[acyl-carrier protein] + NAD+ (R07765, EC 1.3.1.9). Catalysed by enoyl-[acyl-carrier protein] reductase I: RD2015_2913.
  Links Stearoyl-CoA and Oleoyl-CoA. Stearoyl-CoA + 2 Ferrocytochrome b5 + Oxygen + 2 H+ <=> Oleoyl-CoA + 2 Ferricytochrome b5 + 2 H2O (R02222, EC 1.14.19.1). Catalysed by stearoyl-CoA desaturase (Delta-9 desaturase): RD2015_3188.

Modules complete in this genome:
  beta-Oxidation, acyl-CoA synthesis (M00086)
  Fatty acid biosynthesis, initiation (M00082)
  Fatty acid biosynthesis, elongation (M00083)
  beta-Oxidation (M00087)
